Carbon metabolism - Lycium barbarum (goji berry)
KEGG pathway lbb01200
Organism: Lycium barbarum (goji berry) (Eukaryotes > Plants > Eudicots > Nightshade family)
Projected from a reference pathway through KEGG orthologs, so not all of it need apply to this organism.
Class: Pathway map

Carbon metabolism is the most basic aspect of life. This map presents an overall view of central carbon metabolism, where the number of carbons is shown for each compound denoted by a circle, excluding a cofactor (CoA, CoM, THF, or THMPT) that is replaced by an asterisk. The map contains carbon utilization pathways of glycolysis (map00010), pentose phosphate pathway (map00030), and citrate cycle (map00020), and six known carbon fixation pathways (map00710 and map00720) as well as some pathways of methane metabolism (map00680). The six carbon fixation pathways are: (1) reductive pentose phosphate cycle (Calvin cycle) in plants and cyanobacteria that perform oxygenic photosynthesis, (2) reductive citrate cycle in photosynthetic green sulfur bacteria and some chemolithoautotrophs, (3) 3-hydroxypropionate bi-cycle in photosynthetic green nonsulfur bacteria, two variants of 4-hydroxybutyrate pathways in Crenarchaeota called (4) hydroxypropionate-hydroxybutyrate cycle and (5) dicarboxylate-hydroxybutyrate cycle, and (6) reductive acetyl-CoA pathway in methanogenic bacteria.

[Reductive pentose phosphate cycle (Calvin cycle) (module M00165, complete in this genome)]
1. CO2 + D-Ribulose 1,5-bisphosphate => 3-Phospho-D-glycerate. D-Ribulose 1,5-bisphosphate + CO2 + H2O <=> 2 3-Phospho-D-glycerate (R00024, EC 4.1.1.39). Catalysed by ribulose-bisphosphate carboxylase large chain: 132609221, 132640953, rbcL (39333115); ribulose-bisphosphate carboxylase small chain: 132603375, 132618918, 132618919, 132622971, 132623341, 132623372, 132623505, 132623771, 132631998, 132631999, 132632000.
2. 3-Phospho-D-glycerate <=> 3-Phospho-D-glyceroyl phosphate. ATP + 3-Phospho-D-glycerate <=> ADP + 3-Phospho-D-glyceroyl phosphate (R01512, EC 2.7.2.3). Catalysed by phosphoglycerate kinase: 132616595, 132616742, 132630015, 132634036.
3. 3-Phospho-D-glyceroyl phosphate <=> D-Glyceraldehyde 3-phosphate. D-Glyceraldehyde 3-phosphate + Orthophosphate + NAD+ <=> 3-Phospho-D-glyceroyl phosphate + NADH + H+ (R01061, EC 1.2.1.12). Catalysed by glyceraldehyde 3-phosphate dehydrogenase (phosphorylating): 132601832, 132627418, 132632493, 132641234, 132641383. Alternatively: D-Glyceraldehyde 3-phosphate + Orthophosphate + NADP+ <=> 3-Phospho-D-glyceroyl phosphate + NADPH + H+ (R01063, EC 1.2.1.13). Catalysed by glyceraldehyde-3-phosphate dehydrogenase (NADP+) (phosphorylating): 132604190, 132613886, 132621892.
4. D-Glyceraldehyde 3-phosphate <=> Glycerone phosphate (R01015, EC 5.3.1.1). Catalysed by triosephosphate isomerase (TIM): 132599285, 132605872, 132606616, 132614384.
5. D-Glyceraldehyde 3-phosphate + Glycerone phosphate <=> D-Fructose 1,6-bisphosphate. D-Fructose 1,6-bisphosphate <=> Glycerone phosphate + D-Glyceraldehyde 3-phosphate (R01068, EC 4.1.2.13). Catalysed by fructose-bisphosphate aldolase, class I: 132599231, 132607170, 132616658, 132622210, 132623810, 132629888, 132641676.
6. D-Fructose 1,6-bisphosphate => D-Fructose 6-phosphate. D-Fructose 1,6-bisphosphate + H2O <=> D-Fructose 6-phosphate + Orthophosphate (R00762, EC 3.1.3.11). Catalysed by fructose-1,6-bisphosphatase I: 132598849, 132603871, 132606824, 132606825, 132627320, 132630619.
7. D-Fructose 6-phosphate + D-Glyceraldehyde 3-phosphate <=> D-Erythrose 4-phosphate + D-Xylulose 5-phosphate (R01067, EC 2.2.1.1). Catalysed by transketolase: 132635327, 132640742.
8. D-Erythrose 4-phosphate + Glycerone phosphate => Sedoheptulose 1,7-bisphosphate. Sedoheptulose 1,7-bisphosphate <=> Glycerone phosphate + D-Erythrose 4-phosphate (R01829, EC 4.1.2.13). Catalysed by fructose-bisphosphate aldolase, class I: 132599231, 132607170, 132616658, 132622210, 132623810, 132629888, 132641676.
9. From the product of step 7: D-Erythrose 4-phosphate + D-Fructose 6-phosphate <=> Sedoheptulose 7-phosphate + D-Glyceraldehyde 3-phosphate. Sedoheptulose 7-phosphate + D-Glyceraldehyde 3-phosphate <=> D-Erythrose 4-phosphate + D-Fructose 6-phosphate (R08575, EC 2.2.1.2). Catalysed by transaldolase: 132613883, 132635079.
10. From the product of step 8: Sedoheptulose 1,7-bisphosphate => Sedoheptulose 7-phosphate. Sedoheptulose 1,7-bisphosphate + H2O <=> Sedoheptulose 7-phosphate + Orthophosphate (R01845, EC 3.1.3.37). Catalysed by sedoheptulose-bisphosphatase: 132640391.
11. Sedoheptulose 7-phosphate + D-Glyceraldehyde 3-phosphate <=> D-Ribose 5-phosphate + D-Xylulose 5-phosphate (R01641, EC 2.2.1.1). Catalysed by transketolase: 132635327, 132640742.
12. D-Ribose 5-phosphate <=> D-Ribulose 5-phosphate (R01056, EC 5.3.1.6). Catalysed by ribose 5-phosphate isomerase A: 132613266, 132613940, 132623625, 132641637, 132645274.
13. From the product of step 11: D-Xylulose 5-phosphate <=> D-Ribulose 5-phosphate. D-Ribulose 5-phosphate <=> D-Xylulose 5-phosphate (R01529, EC 5.1.3.1). Catalysed by ribulose-phosphate 3-epimerase: 132632923, 132641541.
14. D-Ribulose 5-phosphate => D-Ribulose 1,5-bisphosphate. ATP + D-Ribulose 5-phosphate <=> ADP + D-Ribulose 1,5-bisphosphate (R01523, EC 2.7.1.19). Catalysed by phosphoribulokinase: 132635374.

[Photorespiration (module M00532, complete in this genome)]
1. D-Ribulose 1,5-bisphosphate => 2-Phosphoglycolate + 3-Phospho-D-glycerate. D-Ribulose 1,5-bisphosphate + Oxygen <=> 3-Phospho-D-glycerate + 2-Phosphoglycolate (R03140, EC 4.1.1.39). Catalysed by ribulose-bisphosphate carboxylase large chain: 132609221, 132640953, rbcL; ribulose-bisphosphate carboxylase small chain: 132603375, 132618918, 132618919, 132622971, 132623341, 132623372, 132623505, 132623771, 132631998, 132631999, 132632000.
2. 2-Phosphoglycolate => Glycolate. 2-Phosphoglycolate + H2O <=> Glycolate + Orthophosphate (R01334, EC 3.1.3.18). Catalysed by phosphoglycolate phosphatase: 132614008, 132615117.
3. Glycolate + Oxygen <=> Glyoxylate + Hydrogen peroxide (R00475, EC 1.1.3.15). Catalysed by (S)-2-hydroxy-acid oxidase: 132609192, 132616744, 132629359, 132633512, 132633513.
4. Hydrogen peroxide => Oxygen. 2 Hydrogen peroxide <=> Oxygen + 2 H2O (R00009, EC 1.11.1.6). Catalysed by catalase: 132604187, 132604188, 132621194, 132628210.
5. From the product of step 3: Glyoxylate + L-Glutamate => 2-Oxoglutarate + Glycine. Glycine + 2-Oxoglutarate <=> Glyoxylate + L-Glutamate (R00372, EC 2.6.1.4, 2.6.1.44). Catalysed by alanine-glyoxylate transaminase / (R)-3-amino-2-methylpropionate-pyruvate transaminase: 132606756, 132613893; alanine-glyoxylate transaminase / serine-glyoxylate transaminase / serine-pyruvate transaminase: 132604582; glutamate--glyoxylate aminotransferase: 132624683, 132625552, 132641124.
- Alternative to step 5: Glyoxylate => Glycine. L-Alanine + Glyoxylate <=> Pyruvate + Glycine (R00369, EC 2.6.1.44). Catalysed by alanine-glyoxylate transaminase / (R)-3-amino-2-methylpropionate-pyruvate transaminase: 132606756, 132613893; alanine-glyoxylate transaminase / serine-glyoxylate transaminase / serine-pyruvate transaminase: 132604582; glutamate--glyoxylate aminotransferase: 132624683, 132625552, 132641124.
6. Glycine => L-Serine. 5,10-Methylenetetrahydrofolate + Glycine + H2O <=> Tetrahydrofolate + L-Serine (R00945, EC 2.1.2.1). Catalysed by glycine hydroxymethyltransferase: 132598683, 132604223, 132604224, 132604393, 132606362, 132621975, 132622129, 132624356, 132627669, 132635878, 132640761.
7. L-Serine + Glyoxylate <=> Hydroxypyruvate + Glycine (R00588, EC 2.6.1.45). Catalysed by alanine-glyoxylate transaminase / serine-glyoxylate transaminase / serine-pyruvate transaminase: 132604582.
8. Hydroxypyruvate => D-Glycerate. D-Glycerate + NAD+ <=> Hydroxypyruvate + NADH + H+ (R01388, EC 1.1.1.29, 1.1.1.81). Catalysed by glycerate dehydrogenase: 132599335; glyoxylate/hydroxypyruvate reductase: 132617493, 132634998, 132645630, 132645631. Alternatively: D-Glycerate + NADP+ <=> Hydroxypyruvate + NADPH + H+ (R01392, EC 1.1.1.79, 1.1.1.81). Catalysed by glyoxylate/hydroxypyruvate reductase: 132617493, 132634998, 132645630, 132645631; glyoxylate/succinic semialdehyde reductase: 132631609, 132633480.
9. D-Glycerate => 3-Phospho-D-glycerate. ATP + D-Glycerate <=> ADP + 3-Phospho-D-glycerate (R01514, EC 2.7.1.31). Catalysed by D-glycerate 3-kinase: 132633363.
10. From the product of step 7: Glycine => Ammonia. Glycine + Tetrahydrofolate + NAD+ <=> 5,10-Methylenetetrahydrofolate + Ammonia + CO2 + NADH + H+ (R01221, EC 1.4.1.27). Catalysed by glycine cleavage system P protein (glycine dehydrogenase): 132635899; dihydrolipoyl dehydrogenase: 132598429, 132604479, 132640319, 132640331; glycine cleavage system T protein (aminomethyltransferase): 132621590; glycine cleavage system H protein: 132606284, 132609748, 132622821, 132640629.

[Pentose phosphate pathway (Pentose phosphate cycle) (module M00004, complete in this genome)]
1. beta-D-Glucose 6-phosphate => D-Glucono-1,5-lactone 6-phosphate. beta-D-Glucose 6-phosphate + NADP+ <=> D-Glucono-1,5-lactone 6-phosphate + NADPH + H+ (R02736, EC 1.1.1.363, 1.1.1.49). Catalysed by glucose-6-phosphate 1-dehydrogenase: 132598488, 132617959, 132622705, 132641312. Alternatively: beta-D-Glucose 6-phosphate + NAD+ <=> D-Glucono-1,5-lactone 6-phosphate + NADH + H+ (R10907, EC 1.1.1.363). Catalysed by glucose-6-phosphate 1-dehydrogenase: 132598488, 132617959, 132622705, 132641312.
2. D-Glucono-1,5-lactone 6-phosphate => 6-Phospho-D-gluconate. D-Glucono-1,5-lactone 6-phosphate + H2O <=> 6-Phospho-D-gluconate (R02035, EC 3.1.1.31). Catalysed by 6-phosphogluconolactonase: 132606019, 132632137, 132639794, 132641947.
3. 6-Phospho-D-gluconate => D-Ribulose 5-phosphate. 6-Phospho-D-gluconate + NADP+ <=> D-Ribulose 5-phosphate + CO2 + NADPH + H+ (R01528, EC 1.1.1.44). Catalysed by 6-phosphogluconate dehydrogenase: 132603820, 132613612, 132641894. Alternatively: 6-Phospho-D-gluconate + NAD+ <=> D-Ribulose 5-phosphate + CO2 + NADH + H+ (R10221, EC 1.1.1.343). Catalysed by 6-phosphogluconate dehydrogenase: 132603820, 132613612, 132641894.
4. D-Ribulose 5-phosphate <=> D-Xylulose 5-phosphate. Reaction R01529 (132632923, 132641541), as in step 13 of module M00165.
5. From the product of step 3: D-Ribulose 5-phosphate <=> D-Ribose 5-phosphate. Reaction R01056 (132613266, 132613940, 132623625, 132641637, 132645274), as in step 12 of module M00165.
6. D-Ribose 5-phosphate + D-Xylulose 5-phosphate <=> Sedoheptulose 7-phosphate + D-Glyceraldehyde 3-phosphate. Reaction R01641 (132635327, 132640742), as in step 11 of module M00165.
7. Sedoheptulose 7-phosphate + D-Glyceraldehyde 3-phosphate <=> D-Erythrose 4-phosphate + D-Fructose 6-phosphate. Reaction R08575 (132613883, 132635079), as in step 9 of module M00165.
8. D-Erythrose 4-phosphate + D-Xylulose 5-phosphate <=> D-Fructose 6-phosphate + D-Glyceraldehyde 3-phosphate. Reaction R01067 (132635327, 132640742), as in step 7 of module M00165.
9. D-Fructose 6-phosphate <=> alpha-D-Glucose 6-phosphate. alpha-D-Glucose 6-phosphate <=> D-Fructose 6-phosphate (R13199, EC 5.3.1.9). Catalysed by glucose-6-phosphate isomerase: 132618765, 132627608.
10. alpha-D-Glucose 6-phosphate <=> beta-D-Glucose 6-phosphate (R02739, EC 5.3.1.9). Catalysed by glucose-6-phosphate isomerase: 132618765, 132627608.

[Glycolysis (Embden-Meyerhof pathway), glucose => pyruvate (module M00001, complete in this genome)]
1. alpha-D-Glucose => alpha-D-Glucose 6-phosphate. ATP + alpha-D-Glucose <=> ADP + alpha-D-Glucose 6-phosphate (R01786, EC 2.7.1.1). Catalysed by hexokinase: 132625112, 132628114, 132633420, 132636835, 132643620, 132645846.
2. alpha-D-Glucose 6-phosphate <=> D-Fructose 6-phosphate. Reaction R13199 (132618765, 132627608), as in step 9 of module M00004.
3. D-Fructose 6-phosphate => D-Fructose 1,6-bisphosphate. ATP + D-Fructose 6-phosphate <=> ADP + D-Fructose 1,6-bisphosphate (R00756, EC 2.7.1.11). Catalysed by 6-phosphofructokinase 1: 132604218, 132614201, 132614787, 132616814, 132631671, 132635850.
4. D-Fructose 1,6-bisphosphate <=> Glycerone phosphate + D-Glyceraldehyde 3-phosphate. Reaction R01068 (132599231, 132607170, 132616658, 132622210, 132623810, 132629888, 132641676), as in step 5 of module M00165.
5. Glycerone phosphate <=> D-Glyceraldehyde 3-phosphate. Reaction R01015 (132599285, 132605872, 132606616, 132614384), as in step 4 of module M00165.
6. D-Glyceraldehyde 3-phosphate <=> 3-Phospho-D-glyceroyl phosphate. Reaction R01061 (132601832, 132627418, 132632493, 132641234, 132641383), as in step 3 of module M00165. Alternatively: Reaction R01063 (132604190, 132613886, 132621892), as in step 3 of module M00165.
7. 3-Phospho-D-glyceroyl phosphate <=> 3-Phospho-D-glycerate. Reaction R01512 (132616595, 132616742, 132630015, 132634036), as in step 2 of module M00165.
8. 3-Phospho-D-glycerate <=> 2-Phospho-D-glycerate. 2-Phospho-D-glycerate <=> 3-Phospho-D-glycerate (R01518, EC 5.4.2.11, 5.4.2.12). Catalysed by 2,3-bisphosphoglycerate-dependent phosphoglycerate mutase: 132615331, 132627462; 2,3-bisphosphoglycerate-independent phosphoglycerate mutase: 132620330; 2,3-bisphosphoglycerate-dependent phosphoglycerate mutase: 132623384.
9. 2-Phospho-D-glycerate <=> Phosphoenolpyruvate. 2-Phospho-D-glycerate <=> Phosphoenolpyruvate + H2O (R00658, EC 4.2.1.11). Catalysed by enolase 1/2/3: 132605996, 132607160, 132629914, 132632804.
10. Phosphoenolpyruvate => Pyruvate. ATP + Pyruvate <=> ADP + Phosphoenolpyruvate (R00200, EC 2.7.1.40). Catalysed by pyruvate kinase: 132598913, 132607154, 132610726, 132614070, 132621073, 132626504, 132629927, 132632006, 132635259, 132639591.

[C4-dicarboxylic acid cycle, NAD - malic enzyme type (module M00171, complete in this genome)]
1. Phosphoenolpyruvate => Oxaloacetate. Orthophosphate + Oxaloacetate <=> H2O + Phosphoenolpyruvate + CO2 (R00345, EC 4.1.1.31). Catalysed by phosphoenolpyruvate carboxylase: 132613835, 132616931, 132617220, 132629056, 132636424.
2. Oxaloacetate <=> L-Aspartate. L-Aspartate + 2-Oxoglutarate <=> Oxaloacetate + L-Glutamate (R00355, EC 2.6.1.1). Catalysed by aspartate aminotransferase, cytoplasmic: 132603398, 132635654; aspartate aminotransferase, mitochondrial: 132606747, 132617837.
3. L-Aspartate <=> Oxaloacetate. Reaction R00355 (132603398, 132635654, 132606747, 132617837), as in step 2 of module M00171.
4. Oxaloacetate <=> (S)-Malate. (S)-Malate + NAD+ <=> Oxaloacetate + NADH + H+ (R00342, EC 1.1.1.37). Catalysed by malate dehydrogenase: 132609046, 132645761; malate dehydrogenase: 132598891, 132610033, 132619152, 132622250, 132632941, 132636434.
5. (S)-Malate <=> Pyruvate. (S)-Malate + NAD+ <=> Pyruvate + CO2 + NADH + H+ (R00214, EC 1.1.1.39). Catalysed by malate dehydrogenase (decarboxylating): 132609358, 132645613.
6. Pyruvate <=> L-Alanine. L-Alanine + 2-Oxoglutarate <=> Pyruvate + L-Glutamate (R00258, EC 2.6.1.2). Catalysed by alanine transaminase: 132633554, 132645214; glutamate--glyoxylate aminotransferase: 132624683, 132625552, 132641124.
7. L-Alanine <=> Pyruvate. Reaction R00258 (132633554, 132645214, 132624683, 132625552, 132641124), as in step 6 of module M00171.
8. Pyruvate => Phosphoenolpyruvate. ATP + Pyruvate + Orthophosphate <=> AMP + Phosphoenolpyruvate + Diphosphate (R00206, EC 2.7.9.1). Catalysed by pyruvate, orthophosphate dikinase: 132645036.

[Citrate cycle, first carbon oxidation, oxaloacetate => 2-oxoglutarate (module M00010, complete in this genome)]
1. Oxaloacetate + Acetyl-CoA <=> Citrate. Citrate + CoA <=> Acetyl-CoA + H2O + Oxaloacetate (R00351, EC 2.3.3.1). Catalysed by citrate synthase: 132636566, 132645065.
2. Citrate => Isocitrate. Citrate <=> cis-Aconitate + H2O (R01325, EC 4.2.1.3). Catalysed by aconitate hydratase: 132616726, 132617880, 132636643. Then: Isocitrate <=> cis-Aconitate + H2O (R01900, EC 4.2.1.3). Catalysed by aconitate hydratase: 132616726, 132617880, 132636643. Alternatively: Citrate <=> Isocitrate (R01324, EC 4.2.1.3). Catalysed by aconitate hydratase: 132616726, 132617880, 132636643.
3. Isocitrate => 2-Oxoglutarate. Isocitrate + NADP+ <=> Oxalosuccinate + NADPH + H+ (R01899, EC 1.1.1.42). Catalysed by isocitrate dehydrogenase: 132614311, 132622012, 132624788. Then: Oxalosuccinate <=> 2-Oxoglutarate + CO2 (R00268, EC 1.1.1.42). Catalysed by isocitrate dehydrogenase: 132614311, 132622012, 132624788. Alternatively: Isocitrate + NADP+ <=> 2-Oxoglutarate + CO2 + NADPH + H+ (R00267, EC 1.1.1.42). Catalysed by isocitrate dehydrogenase: 132614311, 132622012, 132624788. Alternatively: Isocitrate + NAD+ <=> 2-Oxoglutarate + CO2 + NADH + H+ (R00709, EC 1.1.1.41). Catalysed by isocitrate dehydrogenase (NAD+): 132599390, 132606053, 132606678, 132622029, 132623750.

[Glyoxylate cycle (module M00012, complete in this genome)]
1. Acetyl-CoA + Oxaloacetate <=> Citrate. Reaction R00351 (132636566, 132645065), as in step 1 of module M00010.
2. Citrate => cis-Aconitate. Reaction R01325 (132616726, 132617880, 132636643), as in step 2 of module M00010.
3. cis-Aconitate => Isocitrate. Reaction R01900 (132616726, 132617880, 132636643), as in step 2 of module M00010.
4. Isocitrate => Glyoxylate. Isocitrate <=> Succinate + Glyoxylate (R00479, EC 4.1.3.1). Catalysed by isocitrate/methylisocitrate lyase: 132620360.
5. Acetyl-CoA + Glyoxylate <=> (S)-Malate. (S)-Malate + CoA <=> Acetyl-CoA + H2O + Glyoxylate (R00472, EC 2.3.3.9). Catalysed by malate synthase: 132632501, 132632504.
6. (S)-Malate <=> Oxaloacetate. Reaction R00342 (132609046, 132645761, 132598891, 132610033, 132619152, 132622250, 132632941, 132636434), as in step 4 of module M00171.

[C4-dicarboxylic acid cycle, NADP - malic enzyme type (module M00172, complete in this genome)]
1. Phosphoenolpyruvate => Oxaloacetate. Reaction R00345 (132613835, 132616931, 132617220, 132629056, 132636424), as in step 1 of module M00171.
2. Oxaloacetate <=> (S)-Malate. (S)-Malate + NADP+ <=> Oxaloacetate + NADPH + H+ (R00343, EC 1.1.1.82). Catalysed by malate dehydrogenase (NADP+): 132615141, 132637322.
3. (S)-Malate <=> Pyruvate + CO2. (S)-Malate + NADP+ <=> Pyruvate + CO2 + NADPH + H+ (R00216, EC 1.1.1.40). Catalysed by malate dehydrogenase (oxaloacetate-decarboxylating)(NADP+): 132603702, 132633413, 132635830, 132636822, 132640660.
4. Pyruvate => Phosphoenolpyruvate. Reaction R00206 (132645036), as in step 8 of module M00171.

[Glycine cleavage system (module M00621, complete in this genome)]
1. Glycine + Lipoylprotein <=> [Protein]-S8-aminomethyldihydrolipoyllysine + CO2 (R03425, EC 1.4.4.2). Catalysed by glycine cleavage system P protein (glycine dehydrogenase): 132635899.
2. [Protein]-S8-aminomethyldihydrolipoyllysine + Tetrahydrofolate <=> Dihydrolipoylprotein + 5,10-Methylenetetrahydrofolate + Ammonia (R04125, EC 2.1.2.10). Catalysed by glycine cleavage system T protein (aminomethyltransferase): 132621590.
3. Dihydrolipoylprotein => Lipoylprotein. Dihydrolipoylprotein + NAD+ <=> Lipoylprotein + NADH + H+ (R03815, EC 1.8.1.4). Catalysed by dihydrolipoyl dehydrogenase: 132598429, 132604479, 132640319, 132640331.
4. From the substrate of step 2: Glycine + Tetrahydrofolate => Ammonia + 5,10-Methylenetetrahydrofolate. Reaction R01221 (132635899, 132598429, 132604479, 132640319, 132640331, 132621590, 132606284, 132609748, 132622821, 132640629), as in step 10 of module M00532.

[Serine biosynthesis, glycerate-3P => serine (module M00020, complete in this genome)]
1. 3-Phospho-D-glycerate => 3-Phosphonooxypyruvate. 3-Phospho-D-glycerate + NAD+ <=> 3-Phosphonooxypyruvate + NADH + H+ (R01513, EC 1.1.1.95). Catalysed by D-3-phosphoglycerate dehydrogenase / 2-oxoglutarate reductase: 132606503, 132631371, 132633577.
2. 3-Phosphonooxypyruvate => O-Phospho-L-serine. O-Phospho-L-serine + 2-Oxoglutarate <=> 3-Phosphonooxypyruvate + L-Glutamate (R04173, EC 2.6.1.52). Catalysed by phosphoserine aminotransferase: 132621840.
3. O-Phospho-L-serine => L-Serine. O-Phospho-L-serine + H2O <=> L-Serine + Orthophosphate (R00582, EC 3.1.3.3). Catalysed by phosphoserine phosphatase: 132605899.

[Cysteine biosynthesis, serine => cysteine (module M00021, complete in this genome)]
1. L-Serine => O-Acetyl-L-serine. L-Serine + Acetyl-CoA <=> O-Acetyl-L-serine + CoA (R00586, EC 2.3.1.30). Catalysed by serine O-acetyltransferase: 132616866, 132621875, 132627979, 132636864.
2. O-Acetyl-L-serine + Hydrogen sulfide => L-Cysteine. O-Acetyl-L-serine + Hydrogen sulfide <=> L-Cysteine + Acetate (R00897, EC 2.5.1.47). Catalysed by cysteine synthase: 132609306, 132610952, 132618256, 132645237, 132645241; L-3-cyanoalanine synthase/ cysteine synthase: 132632838, 132645564.

[Citrate cycle (TCA cycle, Krebs cycle) (module M00009, partly present)]
1. Acetyl-CoA + Oxaloacetate <=> Citrate. Reaction R00351 (132636566, 132645065), as in step 1 of module M00010.
2. Citrate => Isocitrate. Reaction R01325 (132616726, 132617880, 132636643), as in step 2 of module M00010. Then: Reaction R01900 (132616726, 132617880, 132636643), as in step 2 of module M00010. Alternatively: Reaction R01324 (132616726, 132617880, 132636643), as in step 2 of module M00010.
3. Isocitrate => 2-Oxoglutarate. Reaction R01899 (132614311, 132622012, 132624788), as in step 3 of module M00010. Then: Reaction R00268 (132614311, 132622012, 132624788), as in step 3 of module M00010. Alternatively: Reaction R00267 (132614311, 132622012, 132624788), as in step 3 of module M00010. Alternatively: Reaction R00709 (132599390, 132606053, 132606678, 132622029, 132623750), as in step 3 of module M00010.
4. 2-Oxoglutarate + Enzyme N6-(lipoyl)lysine => [Dihydrolipoyllysine-residue succinyltransferase] S-succinyldihydrolipoyllysine. 2-Oxoglutarate + Thiamin diphosphate <=> 3-Carboxy-1-hydroxypropyl-ThPP + CO2 (R00621, EC 1.2.4.2). Catalysed by 2-oxoglutarate dehydrogenase E1 component: 132615740, 132640175. Then: 3-Carboxy-1-hydroxypropyl-ThPP + Enzyme N6-(lipoyl)lysine <=> [Dihydrolipoyllysine-residue succinyltransferase] S-succinyldihydrolipoyllysine + Thiamin diphosphate (R03316, EC 1.2.4.2). Catalysed by 2-oxoglutarate dehydrogenase E1 component: 132615740, 132640175. Alternatively: 2-Oxoglutarate + Enzyme N6-(lipoyl)lysine <=> [Dihydrolipoyllysine-residue succinyltransferase] S-succinyldihydrolipoyllysine + CO2 (R01700, EC 1.2.4.2). Catalysed by 2-oxoglutarate dehydrogenase E1 component: 132615740, 132640175.
5. [Dihydrolipoyllysine-residue succinyltransferase] S-succinyldihydrolipoyllysine => Succinyl-CoA + Enzyme N6-(dihydrolipoyl)lysine. Succinyl-CoA + Enzyme N6-(dihydrolipoyl)lysine <=> CoA + [Dihydrolipoyllysine-residue succinyltransferase] S-succinyldihydrolipoyllysine (R02570, EC 2.3.1.61). Catalysed by 2-oxoglutarate dehydrogenase E2 component (dihydrolipoamide succinyltransferase): 132616629, 132636335.
6. Enzyme N6-(dihydrolipoyl)lysine => Enzyme N6-(lipoyl)lysine. Enzyme N6-(dihydrolipoyl)lysine + NAD+ <=> Enzyme N6-(lipoyl)lysine + NADH + H+ (R07618, EC 1.8.1.4). Catalysed by dihydrolipoyl dehydrogenase: 132598429, 132604479, 132640319, 132640331.
7. Succinyl-CoA <=> Succinate. GTP + Succinate + CoA <=> GDP + Orthophosphate + Succinyl-CoA (R00432, EC 6.2.1.4). Catalysed by succinyl-CoA synthetase alpha subunit: 132621618, 132625484; succinyl-CoA synthetase beta subunit: 132607776. Alternatively: ITP + Succinate + CoA <=> IDP + Orthophosphate + Succinyl-CoA (R00727, EC 6.2.1.4). Catalysed by succinyl-CoA synthetase alpha subunit: 132621618, 132625484; succinyl-CoA synthetase beta subunit: 132607776.
8. Succinate <=> Fumarate. Quinone + Succinate <=> Hydroquinone + Fumarate (R02164, EC 1.3.5.1). Catalysed by succinate dehydrogenase (ubiquinone) flavoprotein subunit: 132624908; succinate dehydrogenase (ubiquinone) iron-sulfur subunit: 132615065, 132615314, 132621603.
9. Fumarate <=> (S)-Malate. (S)-Malate <=> Fumarate + H2O (R01082, EC 4.2.1.2). Catalysed by fumarate hydratase, class II: 132605578, 132608826.
10. (S)-Malate <=> Oxaloacetate. Reaction R00342 (132609046, 132645761, 132598891, 132610033, 132619152, 132622250, 132632941, 132636434), as in step 4 of module M00171.

[Malonate semialdehyde pathway, propanoyl-CoA => acetyl-CoA (module M00013, partly present)]
1. Propanoyl-CoA => Propenoyl-CoA. Propanoyl-CoA + Oxygen <=> Propenoyl-CoA + Hydrogen peroxide (R12356, EC 1.3.3.6). Catalysed by acyl-CoA oxidase: 132606789, 132606996, 132614159, 132630127, 132635138.
2. Propenoyl-CoA => 3-Hydroxypropionyl-CoA. Reaction R03045. No gene is listed for this step.
3. 3-Hydroxypropionyl-CoA => 3-Hydroxypropanoate. 3-Hydroxypropanoate + CoA <=> 3-Hydroxypropionyl-CoA + H2O (R03158, EC 3.1.2.4). Catalysed by 3-hydroxyisobutyryl-CoA hydrolase: 132603486, 132606421, 132606960, 132617561, 132618443, 132619659, 132636556, 132637393, 132637395, 132637938, 132640865, 132641982, 132645155, 132645762.
4. 3-Hydroxypropanoate => 3-Oxopropanoate. 3-Hydroxypropanoate + NAD+ <=> 3-Oxopropanoate + NADH + H+ (R01608, EC 1.1.1.59). Catalysed by 3-hydroxyisobutyrate/3-hydroxypropionate dehydrogenase: 132631565.
5. 3-Oxopropanoate => Acetyl-CoA. 3-Oxopropanoate + CoA + NAD+ <=> Acetyl-CoA + CO2 + NADH + H+ (R00705, EC 1.2.1.18, 1.2.1.27). Catalysed by malonate-semialdehyde dehydrogenase (acetylating) / methylmalonate-semialdehyde dehydrogenase: 132598857. Alternatively: 3-Oxopropanoate + CoA + NADP+ <=> Acetyl-CoA + CO2 + NADPH + H+ (R00706, EC 1.2.1.18). Catalysed by malonate-semialdehyde dehydrogenase (acetylating) / methylmalonate-semialdehyde dehydrogenase: 132598857.

[Further reactions]
- Acetyl-CoA => Malonyl-CoA. ATP + Acetyl-CoA + HCO3- <=> ADP + Orthophosphate + Malonyl-CoA (R00742, EC 6.4.1.2). Catalysed by acetyl-CoA carboxylase, biotin carboxylase subunit: 132621747, 132625221; acetyl-CoA carboxylase carboxyl transferase subunit alpha: 132630666, 132645591; acetyl-CoA carboxylase carboxyl transferase subunit beta: 132640951, accD (39333116); acetyl-CoA carboxylase biotin carboxyl carrier protein: 132600434, 132639998.
- Succinate semialdehyde <=> 4-Hydroxybutanoic acid. 4-Hydroxybutanoic acid + NADP+ <=> Succinate semialdehyde + H+ + NADPH (R09281, EC 1.1.1.-). Catalysed by glyoxylate/succinic semialdehyde reductase: 132631609, 132633480.
- Acetoacetyl-CoA <=> Acetyl-CoA. 2 Acetyl-CoA <=> CoA + Acetoacetyl-CoA (R00238, EC 2.3.1.9). Catalysed by acetyl-CoA C-acetyltransferase: 132615855, 132616468, 132641008.
- Acetate => Acetyl-CoA. ATP + Acetate + CoA <=> AMP + Diphosphate + Acetyl-CoA (R00235, EC 6.2.1.1). Catalysed by acetyl-CoA synthetase: 132603368, 132624043; acetate/butyrate---CoA ligase: 132604506, 132626643.
- Formate + Tetrahydrofolate => 10-Formyltetrahydrofolate. Tetrahydrofolate + Formate + ATP <=> ADP + Orthophosphate + 10-Formyltetrahydrofolate (R00943, EC 6.3.4.3). Catalysed by formate--tetrahydrofolate ligase: 132626017.
- 5,10-Methylenetetrahydrofolate => 5-Methyltetrahydrofolate. 5-Methyltetrahydrofolate + NAD+ <=> 5,10-Methylenetetrahydrofolate + NADH + H+ (R07168, EC 1.5.1.54). Catalysed by methylenetetrahydrofolate reductase (NADH): 132613592, 132640062.
- Oxaloacetate => Phosphoenolpyruvate. ATP + Oxaloacetate <=> ADP + Phosphoenolpyruvate + CO2 (R00341, EC 4.1.1.49). Catalysed by phosphoenolpyruvate carboxykinase (ATP): 132602517, 132627678.
- D-Ribose 5-phosphate <=> 5-Phospho-alpha-D-ribose 1-diphosphate. ATP + D-Ribose 5-phosphate <=> AMP + 5-Phospho-alpha-D-ribose 1-diphosphate (R01049, EC 2.7.6.1). Catalysed by ribose-phosphate pyrophosphokinase: 132635159, 132635257, 132640687.
- 2-Oxoglutarate <=> L-Glutamate. L-Glutamate + NADP+ + H2O <=> 2-Oxoglutarate + Ammonia + NADPH + H+ (R00248, EC 1.4.1.3). Catalysed by glutamate dehydrogenase (NAD(P)+): 132607548, 132638519, 132640454.
- Pyruvate => Acetyl-CoA. Pyruvate + CoA + NAD+ <=> Acetyl-CoA + CO2 + NADH + H+ (R00209, EC 1.2.1.104). Catalysed by pyruvate dehydrogenase E1 component subunit alpha: 132613769, 132620487, 132641440; pyruvate dehydrogenase E1 component subunit beta: 132602512, 132602959, 132609209, 132632308, 132641321; dihydrolipoyl dehydrogenase: 132598429, 132604479, 132640319, 132640331; pyruvate dehydrogenase E2 component (dihydrolipoyllysine-residue acetyltransferase): 132602813, 132616197, 132616672, 132627124, 132641793.
- Butanoyl-CoA => Crotonoyl-CoA. Butanoyl-CoA + FAD <=> FADH2 + Crotonoyl-CoA (R01175, EC 1.3.3.6). Catalysed by acyl-CoA oxidase: 132606789, 132606996, 132614159, 132630127, 132635138.
- (S)-3-Hydroxybutanoyl-CoA <=> Acetoacetyl-CoA. (S)-3-Hydroxybutanoyl-CoA + NADP+ <=> Acetoacetyl-CoA + NADPH + H+ (R01976, EC 1.1.1.157). Catalysed by 3-hydroxybutyryl-CoA dehydrogenase: 132617163.
- D-Glyceraldehyde 3-phosphate => 3-Phospho-D-glycerate. D-Glyceraldehyde 3-phosphate + NADP+ + H2O <=> 3-Phospho-D-glycerate + NADPH + H+ (R01058, EC 1.2.1.9). Catalysed by glyceraldehyde-3-phosphate dehydrogenase (NADP+): 132602988.
- 2-Oxoglutarate => Succinyl-CoA. 2-Oxoglutarate + CoA + NAD+ <=> Succinyl-CoA + CO2 + NADH + H+ (R08549, EC 1.2.1.105). Catalysed by 2-oxoglutarate dehydrogenase E1 component: 132615740, 132640175; dihydrolipoyl dehydrogenase: 132598429, 132604479, 132640319, 132640331; 2-oxoglutarate dehydrogenase E2 component (dihydrolipoamide succinyltransferase): 132616629, 132636335.
- alpha-D-Glucose 6-phosphate <=> beta-D-Fructose 6-phosphate (R02740, EC 5.3.1.9). Catalysed by glucose-6-phosphate isomerase: 132618765, 132627608.
- L-Serine => Ammonia + Pyruvate. L-Serine <=> Pyruvate + Ammonia (R00220, EC 4.3.1.19). Catalysed by threonine dehydratase: 132605343, 132607149, 132629953.
- Formate => CO2. Formate + NAD+ <=> H+ + CO2 + NADH (R00519, EC 1.17.1.9). Catalysed by formate dehydrogenase: 132621519.
- D-Gluconic acid => 6-Phospho-D-gluconate. ATP + D-Gluconic acid <=> ADP + 6-Phospho-D-gluconate (R01737, EC 2.7.1.12). Catalysed by gluconokinase: 132628393.
- Formaldehyde => Formate. S-Formylglutathione + H2O <=> Formate + Glutathione (R00527, EC 3.1.2.12). Catalysed by S-formylglutathione hydrolase: 132613720.
- Formaldehyde => Formate. S-(Hydroxymethyl)glutathione + NAD+ <=> S-Formylglutathione + NADH + H+ (R06983, EC 1.1.1.284). Catalysed by S-(hydroxymethyl)glutathione dehydrogenase / alcohol dehydrogenase: 132600332, 132604175, 132610358, 132615100, 132615681, 132627557, 132628177, 132628179.
- Formamide => Formate + Ammonia. Formamide + H2O <=> Formate + Ammonia (R00524, EC 3.5.1.49). Catalysed by formamidase: 132624796.

[Modules complete in this genome]
- Serine biosynthesis, glycerate-3P => serine (M00020)
- Cysteine biosynthesis, serine => cysteine (M00021)
- Citrate cycle, first carbon oxidation, oxaloacetate => 2-oxoglutarate (M00010)
- Glyoxylate cycle (M00012)
- Glycolysis, core module involving three-carbon compounds (M00002)
- Pentose phosphate pathway (Pentose phosphate cycle) (M00004)
- PRPP biosynthesis, ribose-5P => PRPP (M00005)
- Pentose phosphate pathway, oxidative phase, glucose-6P => ribulose-5P (M00006)
- Glycolysis (Embden-Meyerhof pathway), glucose => pyruvate (M00001)
- Pentose phosphate pathway, non-oxidative phase, fructose-6P => ribose-5P (M00007)
- C4-dicarboxylic acid cycle, phosphoenolpyruvate carboxykinase type (M00170)
- C4-dicarboxylic acid cycle, NAD - malic enzyme type (M00171)
- C4-dicarboxylic acid cycle, NADP - malic enzyme type (M00172)
- Glycine cleavage system (M00621)
- Photorespiration (M00532)
- CAM (Crassulacean acid metabolism), dark (M00168)
- Pyruvate oxidation, pyruvate => acetyl-CoA (M00307)
- Reductive pentose phosphate cycle (Calvin cycle) (M00165)
- CAM (Crassulacean acid metabolism), light (M00169)
